mixed acid fermentation in Ectocarpus
Subsystem of 16bestgem Ectocarpus sp6 SP, a genome-scale metabolic model of Ectocarpus. It holds 10 reactions and 39 genes.

reaction | equation | compartment | EC | gene rule | PMID
alcohol dehydrogenase (NAD+) | ethanol + NAD+ <=> acetaldehyde + NADH + H+ | cytosol | - | (Ecto_sp6_S_contig83_17520_1 and Ecto_sp6_S_contig309_9354_1) or (Ecto_sp6_S_contig5_13183_1) or (Ecto_sp6_S_contig8_17237_1) or (Ecto_sp6_S_contig13_2835_1) or (Ecto_sp6_S_contig8_17236_1) or (Ecto_sp6_S_contig8_17236_1 and Ecto_sp6_S_contig8_17237_1) or (Ecto_sp6_S_contig24_7471_1) | -
(R)-Lactate:NAD+ oxidoreductase | (R)-lactate + NAD+ <=> pyruvate + NADH + H+ | cytosol | - | (Ecto_sp6_S_contig41_11872_1) or (Ecto_sp6_S_contig83_17530_1) or (Ecto_sp6_S_contig20_6205_1 and Ecto_sp6_S_contig27_8108_1) or (Ecto_sp6_S_contig13_2859_1) | -
(S)-Malate hydro-lyase | (S)-malate <=> fumarate + H2O | cytosol | - | (Ecto_sp6_S_contig59_14501_1) or (Ecto_sp6_S_contig57_14306_1) or (Ecto_sp6_S_contig90_18354_1) or (Ecto_sp6_S_contig16_4395_1) | -
FRD | a menaquinol + fumarate <=> a menaquinone + succinate | cytosol | - | (Ecto_sp6_S_contig81_17373_1) or (Ecto_sp6_S_contig40_11707_1) or (Ecto_sp6_S_contig37_10780_1) or (Ecto_sp6_S_contig6_14709_1) or (Ecto_sp6_S_contig11_1223_1) | -
IDH (ambiguous) | D-threo-isocitrate + NADP+ <=> 2-oxoglutarate + CO2 + NADPH | cytosol | - | Ecto_sp6_S_contig49_13071_1 | -
(S)-malate:NAD+ oxidoreductase | (S)-malate + NAD+ <=> oxaloacetate + NADH + H+ | cytosol | - | (Ecto_sp6_S_contig156_4311_1) or (Ecto_sp6_S_contig19_5489_1) or (Ecto_sp6_S_contig41_12001_1) or (Ecto_sp6_S_contig25_7593_1) or (Ecto_sp6_S_contig8_17078_1) | -
Citrate oxaloacetate-lyase ((pro-3S)-CH2COO- -> acetyl-CoA) | acetyl-CoA + H2O + oxaloacetate => citrate + CoA + H+ | cytosol | - | (Ecto_sp6_S_contig78_16835_1) or (Ecto_sp6_S_contig64_15270_1 and Ecto_sp6_S_contig302_9310_1) | -
phosphoenolpyruvate carboxylase | phosphoenolpyruvate + hydrogencarbonate => phosphate + oxaloacetate | cytosol | - | (Ecto_sp6_S_contig27_8229_1) or (Ecto_sp6_S_contig64_15309_1) | -
ATP:pyruvate O2-phosphotransferase | H+ + phosphoenolpyruvate + ADP => pyruvate + ATP | cytosol | - | (Ecto_sp6_S_contig33_9892_1) or (Ecto_sp6_S_contig13_2702_1) or (Ecto_sp6_S_contig22_6929_1) or (Ecto_sp6_S_contig12_2033_1) or (Ecto_sp6_S_contig14_3587_1) | -
Acetyl-CoA:orthophosphate acetyltransferase | phosphate + acetyl-CoA <=> acetyl phosphate + CoA | cytosol | - | (Ecto_sp6_S_contig75_16601_1) or (Ecto_sp6_S_contig71_16273_1) | -

Genes: Ecto_sp6_S_contig83_17520_1, Ecto_sp6_S_contig309_9354_1, Ecto_sp6_S_contig5_13183_1, Ecto_sp6_S_contig8_17237_1, Ecto_sp6_S_contig13_2835_1, Ecto_sp6_S_contig8_17236_1, Ecto_sp6_S_contig24_7471_1, Ecto_sp6_S_contig78_16835_1, Ecto_sp6_S_contig64_15270_1, Ecto_sp6_S_contig302_9310_1, Ecto_sp6_S_contig41_11872_1, Ecto_sp6_S_contig83_17530_1, Ecto_sp6_S_contig20_6205_1, Ecto_sp6_S_contig27_8108_1, Ecto_sp6_S_contig13_2859_1, Ecto_sp6_S_contig59_14501_1, Ecto_sp6_S_contig57_14306_1, Ecto_sp6_S_contig90_18354_1, Ecto_sp6_S_contig16_4395_1, Ecto_sp6_S_contig49_13071_1, Ecto_sp6_S_contig156_4311_1, Ecto_sp6_S_contig19_5489_1, Ecto_sp6_S_contig41_12001_1, Ecto_sp6_S_contig25_7593_1, Ecto_sp6_S_contig8_17078_1, Ecto_sp6_S_contig27_8229_1, Ecto_sp6_S_contig64_15309_1, Ecto_sp6_S_contig33_9892_1, Ecto_sp6_S_contig13_2702_1, Ecto_sp6_S_contig22_6929_1, Ecto_sp6_S_contig12_2033_1, Ecto_sp6_S_contig14_3587_1, Ecto_sp6_S_contig75_16601_1, Ecto_sp6_S_contig71_16273_1, Ecto_sp6_S_contig81_17373_1, Ecto_sp6_S_contig40_11707_1, Ecto_sp6_S_contig37_10780_1, Ecto_sp6_S_contig6_14709_1, Ecto_sp6_S_contig11_1223_1